One subsystem of AGORA2 Enterococcus faecium UAA825, a genome-scale metabolic model of Enterococcus faecium UAA825, version 2.01: 4 reactions and 5 genes.

- 4 Fe2+ + 4 H+ + O2 -> 4 Fe3+ + 2 H2O in the cytosol. Ferroxidase (EC 1.16.3.1), encoded by SKM_RS08140.
- ATP + GTP -> AMP + Guanosine 3-diphosphate 5-triphosphate + H+ in the cytosol. GTP diphosphokinase (EC 2.7.6.5), encoded by (SKM_RS08820 or SKM_RS16415) or SKM_RS08930.
- ATP + Riboflavin -> ADP + FMN + H+ in the cytosol. Riboflavin Kinase (EC 2.7.1.26), encoded by 1157464.3.2106_17_19.peg.
- ATP + FMN + H+ -> FAD + Diphosphate in the cytosol. FMN Adenylyltransferase (EC 2.7.7.2), encoded by 1157464.3.2106_17_19.peg.

Subsystem: Vitamin B2 metabolism